Lipids in an organism or community that the file does not name
Subsystem of SRR9219822.asm1 (Gibbons-Lab/2021_microbiome_course_data), a genome-scale metabolic model of an organism or community that the file does not name. It holds 7 reactions and 12 genes.
The model file names no subsystems; reactions are grouped by the subsystem or pathway that their identifiers have in BiGG, VMH, KEGG or MetaCyc, so a group may be only a fragment of its pathway.

1. Acetyl CoA C acyltransferase  decanoyl CoA, EC 2.3.1.16
   Acetyl-CoA + Decanoyl CoA ⇌ 3-Oxododecanoyl-CoA + CoA  (cytosol)
   Genes: k141_84_90

2. Acetyl CoA C acyltransferase  dodecanoyl CoA
   Acetyl-CoA + Dodecanoyl CoA n C120CoA ⇌ 3-Oxotetradecanoyl-CoA + CoA  (cytosol)
   Genes: k141_84_90

3. Acyl CoA dehydrogenase  decanoyl CoA, EC 1.3.99.3
   Decanoyl CoA + NAD+ ⇌ Trans-Dec-2-enoyl-CoA + H+ + NADH  (cytosol)
   Genes: k141_306_72

4. Acyl CoA dehydrogenase  dodecanoyl CoA
   Dodecanoyl CoA n C120CoA + NAD+ ⇌ H+ + NADH + Trans Dodec 2 enoyl CoA  (cytosol)
   Genes: k141_306_72

5. 3 hydroxyacyl CoA dehydratase  3 hydroxydodecanoyl CoA, EC 4.2.1.17, 4.2.1.74
   (S)-3-Hydroxydodecanoyl-CoA ⇌ H2O + Trans Dodec 2 enoyl CoA  (cytosol)
   Genes: k141_133_5 or k141_23_6

6. Acyl-CoA dehydrogenase (hexadecanoyl-CoA)
   NAD+ + Palmitoyl-CoA (n-C16:0CoA) ⇌ H+ + Trans-Hexadec-2-enoyl-CoA + NADH  (cytosol)
   Genes: k141_138_37 or k141_306_72

7. B-ketoacyl synthetase (n-C14:0), EC 2.3.1.41
   Acetyl-CoA + 17 H+ + 6 Malonyl CoA + 12 NADPH → 6 CO2 + 7 CoA + 5 H2O + 12 NADP+ + Tetradecanoate (n-C14:0)  (cytosol)
   Genes: (k141_207_25 and k141_227_5 and k141_227_6 and k141_227_7 and k141_227_9) or (k141_227_5 and k141_227_6 and k141_227_7 and k141_227_9 and k141_239_78 and k141_34_46)

Genes: k141_84_90, k141_306_72, k141_138_37, k141_133_5, k141_23_6, k141_207_25, k141_227_5, k141_227_6, k141_227_7, k141_227_9, k141_239_78, k141_34_46